One subsystem of 1965555.0 (lanl/friendlyNets), a genome-scale metabolic model of Lachnoclostridium sp. An131: 12 reactions and 23 genes.
The model file names no subsystems; reactions are grouped by the subsystem or pathway that their identifiers have in BiGG, VMH, KEGG or MetaCyc, so a group may be only a fragment of its pathway.

reaction | equation | compartment | EC | gene rule | PMID
L-Aspartic acid:oxygen oxidoreductase (deaminating) | O2 + H2O + L-Aspartate → NH3 + H2O2 + Oxaloacetate | cytosol | 1.4.3.16, 1.4.3.2 | WP_087164868.1 | -
L-Aspartate:2-oxoglutarate aminotransferase | 2-Oxoglutarate + L-Aspartate ⇌ L-Glutamate + Oxaloacetate | cytosol | 2.6.1.1 | WP_087164856.1 or WP_087165413.1 or WP_087164739.1 or WP_087163738.1 or WP_087163738.1 | -
L-glutamine:D-fructose-6-phosphate isomerase (deaminating) | L-Glutamine + D-fructose-6-phosphate ⇌ L-Glutamate + D-Glucosamine phosphate | cytosol | 2.6.1.16 | WP_087163974.1 | -
L-Glutamate:ammonia ligase (ADP-forming) | ATP + NH3 + L-Glutamate → ADP + Phosphate + L-Glutamine + H+ | cytosol | 6.3.1.2 | WP_087166045.1 or WP_087165046.1 or WP_087165047.1 | -
L-Glutamine amidohydrolase | H2O + L-Glutamine → NH3 + L-Glutamate | cytosol | 3.5.1.2, 3.5.1.38, 6.3.5.4 | WP_087165764.1 or WP_087164934.1 or WP_087164935.1 or WP_087166208.1 | -
L-Glutamate:NADP+ oxidoreductase (deaminating) | H2O + NADP + L-Glutamate ⇌ NADPH + NH3 + 2-Oxoglutarate + H+ | cytosol | 1.4.1.3, 1.4.1.4 | WP_087165241.1 or WP_087164636.1 or WP_087165043.1 or WP_087165242.1 or WP_087165061.1 | -
L-Glutamate:NADP+ oxidoreductase (transaminating) | NADP + 2 L-Glutamate ⇌ NADPH + 2-Oxoglutarate + L-Glutamine + H+ | cytosol | 1.4.1.13 | WP_087165241.1 and (WP_087165043.1 or WP_087165242.1 or WP_087165061.1) | -
L-Aspartate:ammonia ligase (AMP-forming) | ATP + NH3 + L-Aspartate → L-Asparagine + PPi + AMP + 2 H+ | cytosol | 6.3.1.1, 6.3.5.4 | WP_087166053.1 | -
Carbon-dioxide:ammonia ligase (ADP-forming,carbamate-phosphorylating) | H2O + 2 ATP + CO2 + NH3 → Carbamoylphosphate + 2 ADP + Phosphate + 3 H+ | cytosol | 6.3.4.16, 6.3.4.16- | WP_087163492.1 | -
L-Citrulline:L-aspartate ligase (AMP-forming) | Citrulline + ATP + L-Aspartate → PPi + AMP + 2 H+ + L-Argininosuccinate | cytosol | 6.3.4.5 | WP_087165170.1 | -
2-(Nomega-L-arginino)succinate arginine-lyase (fumarate-forming) | L-Argininosuccinate ⇌ L-Arginine + Fumarate | cytosol | 4.3.2.1 | WP_087164385.1 | -
L-Aspartate ammonia-lyase | L-Aspartate ⇌ NH3 + Fumarate | cytosol | 3.5.1.38, 4.3.1.1 | WP_087164401.1 | -

Genes: WP_087164868.1, WP_087164385.1, WP_087166053.1, WP_087163974.1, WP_087166045.1, WP_087165046.1, WP_087165047.1, WP_087163492.1, WP_087165764.1, WP_087164934.1, WP_087164935.1, WP_087166208.1, WP_087165241.1, WP_087164636.1, WP_087165043.1, WP_087165242.1, WP_087165061.1, WP_087164856.1, WP_087165413.1, WP_087164739.1, WP_087163738.1, WP_087165170.1, WP_087164401.1

Subsystem: Alanine, aspartate and glutamate metabolism